One subsystem of agita_genomic (mishakula-group/Dechloromonas_agitata_GSM), a genome-scale metabolic model of an organism or community that the file does not name: 52 reactions and 15 genes.

1. Propanoyl-CoA:carbon-dioxide ligase (ADP-forming), EC 6.4.1.3
   ATP-c0 + H2CO3-c0 + Propionyl-CoA-c0 -> Phosphate-c0 + H+-c0 + ADP-c0 + D-methylmalonyl-CoA-c0  (cytosol)
   Genes: (NZ_KI912532_1_1106029_1107603 or NZ_KI912532_1_789041_790645) and NZ_KI912532_1_1107628_1109628

2. Butyryl-[acyl-carrier protein]:malonyl-CoA C-acyltransferase(decarboxylating, oxoacyl- and enoyl-reducing), EC 1.3.1.9
   H+-c0 + NADH-c0 + But-2-enoyl-[acyl-carrier protein]-c0 -> NAD-c0 + Butyryl-ACP  (cytosol)
   Genes: NZ_KI912532_1_1936474_1935722 or NZ_KI912532_1_2278586_2280244 or NZ_KI912532_1_2784610_2785392 or NZ_KI912532_1_3248902_3250452 or NZ_KI912532_1_615450_613840

3. butyryl-[acyl-carrier protein]:malonyl-[acyl-carrier-protein] C-acyltransferase (decarboxylating), EC 2.3.1.179, 2.3.1.41
   H+-c0 + Butyryl-ACP + Malonyl-acyl-carrierprotein--c0 -> CO2-c0 + 3-Oxohexanoyl-[acp]-c0 + ACP-c0  (cytosol)
   Genes: NZ_KI912532_1_2278586_2280244 or NZ_KI912532_1_2698540_2699496 or NZ_KI912532_1_2701574_2702806 or NZ_KI912532_1_3248902_3250452 or NZ_KI912532_1_615450_613840 or NZ_KI912532_1_937636_936392

4. (3R)-3-Hydroxyhexanoyl-[acyl-carrier-protein]:NADP+ oxidoreductase, EC 1.1.1.100
   NADP-c0 + D-3-Hydroxyhexanoyl-[acp]-c0 <-> H+-c0 + NADPH-c0 + 3-Oxohexanoyl-[acp]-c0  (cytosol)
   Genes: NZ_KI912532_1_1567951_1567211 or NZ_KI912532_1_2278586_2280244 or NZ_KI912532_1_2700445_2701182 or NZ_KI912532_1_3248902_3250452 or NZ_KI912532_1_615450_613840

5. Tetradecanoyl-[acyl-carrier protein]:malonyl-CoA C-acyltransferase(decarboxylating, oxoacyl- and enoyl-reducing), EC 1.3.1.9
   H+-c0 + NADH-c0 + (2E)-Tetradecenoyl-[acp]-c0 -> NAD-c0 + Myristoyl-ACP  (cytosol)
   Genes: NZ_KI912532_1_1936474_1935722 or NZ_KI912532_1_2278586_2280244 or NZ_KI912532_1_2784610_2785392 or NZ_KI912532_1_3248902_3250452 or NZ_KI912532_1_615450_613840

6. Tetradecanoyl-[acyl-carrier protein]:malonyl-[acyl-carrier-protein] C-acyltransferase (decarboxylating), EC 2.3.1.179, 2.3.1.41
   H+-c0 + Myristoyl-ACP + Malonyl-acyl-carrierprotein--c0 -> CO2-c0 + 3-oxohexadecanoyl-acp-c0 + ACP-c0  (cytosol)
   Genes: NZ_KI912532_1_2278586_2280244 or NZ_KI912532_1_2698540_2699496 or NZ_KI912532_1_2701574_2702806 or NZ_KI912532_1_3248902_3250452 or NZ_KI912532_1_615450_613840 or NZ_KI912532_1_937636_936392

7. (3R)-3-Hydroxypalmitoyl-[acyl-carrier-protein]:NADP+ oxidoreductase, EC 1.1.1.100
   NADP-c0 + R-3-hydroxypalmitoyl-acyl-carrierprotein--c0 <-> H+-c0 + NADPH-c0 + 3-oxohexadecanoyl-acp-c0  (cytosol)
   Genes: NZ_KI912532_1_1567951_1567211 or NZ_KI912532_1_2278586_2280244 or NZ_KI912532_1_2700445_2701182 or NZ_KI912532_1_3248902_3250452 or NZ_KI912532_1_615450_613840

8. Dodecanoyl-[acyl-carrier protein]:malonyl-CoA C-acyltransferase(decarboxylating, oxoacyl- and enoyl-reducing), EC 1.3.1.9
   H+-c0 + NADH-c0 + (2E)-Dodecenoyl-[acp]-c0 -> NAD-c0 + Dodecanoyl-ACP  (cytosol)
   Genes: NZ_KI912532_1_1936474_1935722 or NZ_KI912532_1_2278586_2280244 or NZ_KI912532_1_2784610_2785392 or NZ_KI912532_1_3248902_3250452 or NZ_KI912532_1_615450_613840

9. dodecanoyl-[acyl-carrier-protein]:malonyl-[acyl-carrier-protein] C-acyltransferase (decarboxylating), EC 2.3.1.179, 2.3.1.41
   H+-c0 + Dodecanoyl-ACP + Malonyl-acyl-carrierprotein--c0 -> CO2-c0 + 3-oxotetradecanoyl-acp-c0 + ACP-c0  (cytosol)
   Genes: NZ_KI912532_1_2278586_2280244 or NZ_KI912532_1_2698540_2699496 or NZ_KI912532_1_2701574_2702806 or NZ_KI912532_1_3248902_3250452 or NZ_KI912532_1_615450_613840 or NZ_KI912532_1_937636_936392

10. (3R)-3-Hydroxytetradecanoyl-[acyl-carrier-protein]:NADP+ oxidoreductase, EC 1.1.1.100
   NADP-c0 + (R)-3-Hydroxytetradecanoyl-[acyl-carrier-protein]-c0 <-> H+-c0 + NADPH-c0 + 3-oxotetradecanoyl-acp-c0  (cytosol)
   Genes: NZ_KI912532_1_1567951_1567211 or NZ_KI912532_1_2278586_2280244 or NZ_KI912532_1_2700445_2701182 or NZ_KI912532_1_3248902_3250452 or NZ_KI912532_1_615450_613840

11. Octanoyl-[acyl-carrier protein]:malonyl-CoA C-acyltransferase(decarboxylating, oxoacyl- and enoyl-reducing), EC 1.3.1.9
   H+-c0 + NADH-c0 + (2E)-Octenoyl-[acp]-c0 -> NAD-c0 + Octanoyl-ACP  (cytosol)
   Genes: NZ_KI912532_1_1936474_1935722 or NZ_KI912532_1_2278586_2280244 or NZ_KI912532_1_2784610_2785392 or NZ_KI912532_1_3248902_3250452 or NZ_KI912532_1_615450_613840

12. Octanoyl-[acyl-carrier protein]:malonyl-[acyl-carrier-protein] C-acyltransferase (decarboxylating), EC 2.3.1.179, 2.3.1.41
   H+-c0 + Octanoyl-ACP + Malonyl-acyl-carrierprotein--c0 -> CO2-c0 + 3-oxodecanoyl-acp-c0 + ACP-c0  (cytosol)
   Genes: NZ_KI912532_1_2278586_2280244 or NZ_KI912532_1_2698540_2699496 or NZ_KI912532_1_2701574_2702806 or NZ_KI912532_1_3248902_3250452 or NZ_KI912532_1_615450_613840 or NZ_KI912532_1_937636_936392

13. (3R)-3-Hydroxydecanoyl-[acyl-carrier-protein]:NADP+ oxidoreductase, EC 1.1.1.100
   H+-c0 + NADPH-c0 + 3-oxodecanoyl-acp-c0 -> NADP-c0 + (R)-3-Hydroxydecanoyl-[acyl-carrier protein]-c0  (cytosol)
   Genes: NZ_KI912532_1_1567951_1567211 or NZ_KI912532_1_2278586_2280244 or NZ_KI912532_1_2700445_2701182 or NZ_KI912532_1_3248902_3250452 or NZ_KI912532_1_615450_613840

14. (3R)-3-Hydroxybutanoyl-[acyl-carrier-protein] hydro-lyase, EC 2.3.1.86
   (R)-3-Hydroxydecanoyl-[acyl-carrier protein]-c0 <-> H2O-c0 + (2E)-Decenoyl-[acp]-c0  (cytosol)
   Genes: NZ_KI912532_1_2278586_2280244 or NZ_KI912532_1_2838980_2838549 or NZ_KI912532_1_3248902_3250452 or NZ_KI912532_1_615450_613840

15. (3R)-3-Hydroxybutanoyl-[acyl-carrier-protein] hydro-lyase, EC 2.3.1.86
   D-3-Hydroxyhexanoyl-[acp]-c0 <-> H2O-c0 + (2E)-Hexenoyl-[acp]-c0  (cytosol)
   Genes: NZ_KI912532_1_2278586_2280244 or NZ_KI912532_1_2838980_2838549 or NZ_KI912532_1_3248902_3250452 or NZ_KI912532_1_615450_613840

16. (3R)-3-Hydroxypalmitoyl-[acyl-carrier-protein] hydro-lyase, EC 2.3.1.86
   R-3-hydroxypalmitoyl-acyl-carrierprotein--c0 <-> H2O-c0 + (2E)-Hexadecenoyl-[acp]-c0  (cytosol)
   Genes: NZ_KI912532_1_2278586_2280244 or NZ_KI912532_1_2838980_2838549 or NZ_KI912532_1_3248902_3250452 or NZ_KI912532_1_615450_613840

17. (3R)-3-Hydroxypalmitoyl-[acyl-carrier-protein] hydro-lyase, EC 2.3.1.86
   (R)-3-Hydroxytetradecanoyl-[acyl-carrier-protein]-c0 <-> H2O-c0 + (2E)-Tetradecenoyl-[acp]-c0  (cytosol)
   Genes: NZ_KI912532_1_2278586_2280244 or NZ_KI912532_1_2838980_2838549 or NZ_KI912532_1_3248902_3250452 or NZ_KI912532_1_615450_613840

18. (3R)-3-Hydroxypalmitoyl-[acyl-carrier protein] hydro-lyase, EC 4.2.1.59, 4.2.1.58, 4.2.1.60, 4.2.1.61
   R-3-hydroxypalmitoyl-acyl-carrierprotein--c0 <-> H2O-c0 + 2-Hexadecenoyl-[acyl-carrier protein]  (cytosol)
   Genes: NZ_KI912532_1_2838980_2838549

19. 3-hydroxyacyl-[acyl-carrier-protein] dehydratase (n-C4:0), EC 4.2.1.59, 4.2.1.58, 4.2.1.60, 4.2.1.61
   (R)-3-Hydroxyacyl-[acyl-carrier protein]-c0 <-> H2O-c0 + But-2-enoyl-[acyl-carrier protein]-c0  (cytosol)
   Genes: NZ_KI912532_1_2838980_2838549

20. trans hexadecenoyl-[acp] reductase, EC 1.3.1.9
   H+-c0 + NADH-c0 + (2E)-Hexadecenoyl-[acp]-c0 -> NAD-c0 + Palmitoyl-ACP  (cytosol)
   Genes: NZ_KI912532_1_1936474_1935722 or NZ_KI912532_1_2784610_2785392 Closed in the default model.

21. 3-oxoacyl-[acyl-carrier-protein] synthase (n-C18:0), EC 2.3.1.179, 2.3.1.41
   H+-c0 + Malonyl-acyl-carrierprotein--c0 + Palmitoyl-ACP -> CO2-c0 + ACP-c0 + 3-Oxooctadecanoyl-[acyl-carrier protein]-c0  (cytosol)
   Genes: NZ_KI912532_1_2701574_2702806 or NZ_KI912532_1_937636_936392

22. 3-oxoacyl-[acyl-carrier-protein] reductase (n-C18:0), EC 1.1.1.100
   H+-c0 + NADPH-c0 + 3-Oxooctadecanoyl-[acyl-carrier protein]-c0 <-> NADP-c0 + R-3-Hydroxyoctadecanoyl-acyl-carrierprotein--c0  (cytosol)
   Genes: NZ_KI912532_1_1567951_1567211 or NZ_KI912532_1_2700445_2701182

23. (3R)-3-Hydroxybutanoyl-[acyl-carrier protein]:NADP+ oxidoreductase, EC 1.1.1.100
   NADP-c0 + (R)-3-Hydroxybutanoyl-[acyl-carrier protein]-c0 <-> H+-c0 + NADPH-c0 + Acetoacetyl-ACP-c0  (cytosol)
   Genes: NZ_KI912532_1_1567951_1567211 or NZ_KI912532_1_2278586_2280244 or NZ_KI912532_1_2700445_2701182 or NZ_KI912532_1_3248902_3250452 or NZ_KI912532_1_615450_613840

24. Hexanoyl-[acyl-carrier protein]:malonyl-CoA C-acyltransferase(decarboxylating, oxoacyl- and enoyl-reducing), EC 1.3.1.9
   H+-c0 + NADH-c0 + (2E)-Hexenoyl-[acp]-c0 -> NAD-c0 + Hexanoyl-ACP  (cytosol)
   Genes: NZ_KI912532_1_1936474_1935722 or NZ_KI912532_1_2278586_2280244 or NZ_KI912532_1_2784610_2785392 or NZ_KI912532_1_3248902_3250452 or NZ_KI912532_1_615450_613840

25. hexanoyl-[acyl-carrier protein]:malonyl-[acyl-carrier-protein] C-acyltransferase (decarboxylating), EC 2.3.1.179, 2.3.1.41
   H+-c0 + Hexanoyl-ACP + Malonyl-acyl-carrierprotein--c0 -> CO2-c0 + 3-oxooctanoyl-acp-c0 + ACP-c0  (cytosol)
   Genes: NZ_KI912532_1_2278586_2280244 or NZ_KI912532_1_2698540_2699496 or NZ_KI912532_1_2701574_2702806 or NZ_KI912532_1_3248902_3250452 or NZ_KI912532_1_615450_613840 or NZ_KI912532_1_937636_936392

26. (3R)-3-Hydroxyoctanoyl-[acyl-carrier-protein]:NADP+ oxidoreductase, EC 1.1.1.100
   NADP-c0 + (R)-3-Hydroxyoctanoyl-[acyl-carrier protein]-c0 <-> H+-c0 + NADPH-c0 + 3-oxooctanoyl-acp-c0  (cytosol)
   Genes: NZ_KI912532_1_1567951_1567211 or NZ_KI912532_1_2278586_2280244 or NZ_KI912532_1_2700445_2701182 or NZ_KI912532_1_3248902_3250452 or NZ_KI912532_1_615450_613840

27. Decanoyl-[acyl-carrier protein]:malonyl-CoA C-acyltransferase(decarboxylating, oxoacyl- and enoyl-reducing), EC 1.3.1.9
   H+-c0 + NADH-c0 + (2E)-Decenoyl-[acp]-c0 -> NAD-c0 + Decanoyl-ACP  (cytosol)
   Genes: NZ_KI912532_1_1936474_1935722 or NZ_KI912532_1_2278586_2280244 or NZ_KI912532_1_2784610_2785392 or NZ_KI912532_1_3248902_3250452 or NZ_KI912532_1_615450_613840

28. Decanoyl-[acyl-carrier protein]:malonyl-[acyl-carrier-protein] C-acyltransferase (decarboxylating), EC 2.3.1.179, 2.3.1.41
   H+-c0 + Decanoyl-ACP + Malonyl-acyl-carrierprotein--c0 -> CO2-c0 + 3-oxododecanoyl-acp-c0 + ACP-c0  (cytosol)
   Genes: NZ_KI912532_1_2278586_2280244 or NZ_KI912532_1_2698540_2699496 or NZ_KI912532_1_2701574_2702806 or NZ_KI912532_1_3248902_3250452 or NZ_KI912532_1_615450_613840 or NZ_KI912532_1_937636_936392

29. (3R)-3-Hydroxydodecanoyl-[acyl-carrier-protein]:NADP+ oxidoreductase, EC 1.1.1.100
   NADP-c0 + D-3-Hydroxydodecanoyl-[acp]-c0 <-> H+-c0 + NADPH-c0 + 3-oxododecanoyl-acp-c0  (cytosol)
   Genes: NZ_KI912532_1_1567951_1567211 or NZ_KI912532_1_2278586_2280244 or NZ_KI912532_1_2700445_2701182 or NZ_KI912532_1_3248902_3250452 or NZ_KI912532_1_615450_613840

30. Acyl-[acyl-carrier-protein]:malonyl-[acyl-carrier-protein] C-acyltransferase (decarboxylating), EC 2.3.1.179, 2.3.1.41
   H+-c0 + Malonyl-acyl-carrierprotein--c0 + Acetyl-ACP-c0 -> CO2-c0 + Acetoacetyl-ACP-c0 + ACP-c0  (cytosol)
   Genes: NZ_KI912532_1_2278586_2280244 or NZ_KI912532_1_2698540_2699496 or NZ_KI912532_1_2701574_2702806 or NZ_KI912532_1_3248902_3250452 or NZ_KI912532_1_615450_613840 or NZ_KI912532_1_937636_936392

31. acetyl-CoA:[acyl-carrier-protein] S-acetyltransferase, EC 2.3.1.180
   Acetyl-CoA-c0 + ACP-c0 <-> CoA-c0 + Acetyl-ACP-c0  (cytosol)
   Genes: NZ_KI912532_1_2278586_2280244 or NZ_KI912532_1_2698540_2699496 or NZ_KI912532_1_3248902_3250452 or NZ_KI912532_1_615450_613840

32. Malonyl-CoA:[acyl-carrier-protein] S-malonyltransferase, EC 2.3.1.39
   Malonyl-CoA-c0 + ACP-c0 -> CoA-c0 + Malonyl-acyl-carrierprotein--c0  (cytosol)
   Genes: NZ_KI912532_1_2278586_2280244 or NZ_KI912532_1_2699523_2700380 or NZ_KI912532_1_3248902_3250452 or NZ_KI912532_1_615450_613840

33. 3-oxoacyl-[acyl-carrier-protein] synthase (n-C12:1), EC 2.3.1.179, 2.3.1.41
   H+-c0 + Malonyl-acyl-carrierprotein--c0 + cis-dec-3-enoyl-[acyl-carrier protein] -> CO2-c0 + ACP-c0 + 3-oxo-cis-dodec-5-enoyl-[acyl-carrier protein]-c0  (cytosol)
   Genes: NZ_KI912532_1_2701574_2702806 or NZ_KI912532_1_937636_936392

34. 3-oxoacyl-[acyl-carrier-protein] reductase (n-C12:1), EC 1.1.1.100
   H+-c0 + NADPH-c0 + 3-oxo-cis-dodec-5-enoyl-[acyl-carrier protein]-c0 <-> NADP-c0 + (R)-3-hydroxy-cis-dodec-5-enoyl-[acyl-carrier protein]-c0  (cytosol)
   Genes: NZ_KI912532_1_1567951_1567211 or NZ_KI912532_1_2700445_2701182

35. 3-hydroxyacyl-[acyl-carrier-protein] dehydratase (n-C12:1), EC 4.2.1.59, 4.2.1.58, 4.2.1.60, 4.2.1.61
   (R)-3-hydroxy-cis-dodec-5-enoyl-[acyl-carrier protein]-c0 -> H2O-c0 + trans-3-cis-5-dodecenoyl-[acyl-carrier protein]-c0  (cytosol)
   Genes: NZ_KI912532_1_2838980_2838549

36. enoyl-[acyl-carrier-protein] reductase (NADH) (n-C12:1), EC 1.3.1.9
   H+-c0 + NADH-c0 + trans-3-cis-5-dodecenoyl-[acyl-carrier protein]-c0 <-> NAD-c0 + cis-dodec-5-enoyl-[acyl-carrier protein]  (cytosol)
   Genes: NZ_KI912532_1_1936474_1935722 or NZ_KI912532_1_2784610_2785392

37. 3-oxoacyl-[acyl-carrier-protein] synthase (n-C14:1), EC 2.3.1.179, 2.3.1.41
   H+-c0 + Malonyl-acyl-carrierprotein--c0 + cis-dodec-5-enoyl-[acyl-carrier protein] -> CO2-c0 + ACP-c0 + 3-oxo-cis-myristol-7-eoyl-[acyl-carrier protein]-c0  (cytosol)
   Genes: NZ_KI912532_1_2701574_2702806 or NZ_KI912532_1_937636_936392

38. 3-oxoacyl-[acyl-carrier-protein] reductase (n-C14:1), EC 1.1.1.100
   H+-c0 + NADPH-c0 + 3-oxo-cis-myristol-7-eoyl-[acyl-carrier protein]-c0 <-> NADP-c0 + (R)-3-hydroxy-cis-myristol-7-eoyl-[acyl-carrier protein]-c0  (cytosol)
   Genes: NZ_KI912532_1_1567951_1567211 or NZ_KI912532_1_2700445_2701182

39. 3-hydroxyacyl-[acyl-carrier-protein] dehydratase (n-C14:1), EC 4.2.1.59, 4.2.1.58, 4.2.1.60, 4.2.1.61
   (R)-3-hydroxy-cis-myristol-7-eoyl-[acyl-carrier protein]-c0 -> H2O-c0 + trans-3-cis-7-myristoleoyl-[acyl-carrier protein]-c0  (cytosol)
   Genes: NZ_KI912532_1_2838980_2838549

40. enoyl-[acyl-carrier-protein] reductase (NADH) (n-C14:1), EC 1.3.1.9
   H+-c0 + NADH-c0 + trans-3-cis-7-myristoleoyl-[acyl-carrier protein]-c0 <-> NAD-c0 + Tetradecenoyl-ACP  (cytosol)
   Genes: NZ_KI912532_1_1936474_1935722 or NZ_KI912532_1_2784610_2785392

41. 3-oxoacyl-[acyl-carrier-protein] synthase (n-C16:1), EC 2.3.1.179, 2.3.1.41
   H+-c0 + Malonyl-acyl-carrierprotein--c0 + Tetradecenoyl-ACP -> CO2-c0 + ACP-c0 + 3-oxo-cis-palm-9-eoyl-[acyl-carrier protein]-c0  (cytosol)
   Genes: NZ_KI912532_1_2701574_2702806 or NZ_KI912532_1_937636_936392

42. 3-oxoacyl-[acyl-carrier-protein] reductase (n-C16:1), EC 1.1.1.100
   H+-c0 + NADPH-c0 + 3-oxo-cis-palm-9-eoyl-[acyl-carrier protein]-c0 <-> NADP-c0 + (R)-3-hydroxy-cis-palm-9-eoyl-[acyl-carrier protein]-c0  (cytosol)
   Genes: NZ_KI912532_1_1567951_1567211 or NZ_KI912532_1_2700445_2701182

43. 3-hydroxyacyl-[acyl-carrier-protein] dehydratase (n-C16:1), EC 4.2.1.59, 4.2.1.58, 4.2.1.60, 4.2.1.61
   (R)-3-hydroxy-cis-palm-9-eoyl-[acyl-carrier protein]-c0 -> H2O-c0 + trans-3-cis-9-palmitoleoyl-[acyl-carrier protein]-c0  (cytosol)
   Genes: NZ_KI912532_1_2838980_2838549

44. enoyl-[acyl-carrier-protein] reductase (NADH) (n-C16:1), EC 1.3.1.9
   H+-c0 + NADH-c0 + trans-3-cis-9-palmitoleoyl-[acyl-carrier protein]-c0 <-> NAD-c0 + Hexadecenoyl-ACP  (cytosol)
   Genes: NZ_KI912532_1_1936474_1935722 or NZ_KI912532_1_2784610_2785392

45. 3-oxoacyl-[acyl-carrier-protein] synthase (n-C18:1), EC 2.3.1.179, 2.3.1.41
   H+-c0 + Malonyl-acyl-carrierprotein--c0 + Hexadecenoyl-ACP -> CO2-c0 + ACP-c0 + 3-oxo-cis-vacc-11-enoyl-[acyl-carrier protein]-c0  (cytosol)
   Genes: NZ_KI912532_1_2701574_2702806 or NZ_KI912532_1_937636_936392

46. 3-oxoacyl-[acyl-carrier-protein] reductase (n-C18:1), EC 1.1.1.100
   H+-c0 + NADPH-c0 + 3-oxo-cis-vacc-11-enoyl-[acyl-carrier protein]-c0 <-> NADP-c0 + (R)-3-hydroxy-cis-vacc-11-enoyl-[acyl-carrier protein]-c0  (cytosol)
   Genes: NZ_KI912532_1_1567951_1567211 or NZ_KI912532_1_2700445_2701182

47. 3-hydroxyacyl-[acyl-carrier-protein] dehydratase (n-C18:1), EC 4.2.1.59, 4.2.1.58, 4.2.1.60, 4.2.1.61
   (R)-3-hydroxy-cis-vacc-11-enoyl-[acyl-carrier protein]-c0 -> H2O-c0 + trans-3-cis-11-vacceoyl-[acyl-carrier protein]-c0  (cytosol)
   Genes: NZ_KI912532_1_2838980_2838549

48. enoyl-[acyl-carrier-protein] reductase (NADH) (n-C18:1), EC 1.3.1.9
   H+-c0 + NADH-c0 + trans-3-cis-11-vacceoyl-[acyl-carrier protein]-c0 <-> NAD-c0 + Octadecenoyl-ACP  (cytosol)
   Genes: NZ_KI912532_1_1936474_1935722 or NZ_KI912532_1_2784610_2785392

49. MALONYL-ACPDECARBOX-RXN, EC 2.3.1.179, 2.3.1.41
   H+-c0 + Malonyl-acyl-carrierprotein--c0 -> CO2-c0 + Acetyl-ACP-c0  (cytosol)
   Genes: NZ_KI912532_1_2701574_2702806 or NZ_KI912532_1_937636_936392

50. rxn07579, EC 1.3.1.9
   H+-c0 + NADH-c0 + (2E)-Octadecenoyl-[acp]-c0 -> NAD-c0 + Stearoyl-[acyl-carrier protein]  (cytosol)
   Genes: NZ_KI912532_1_1936474_1935722 or NZ_KI912532_1_2784610_2785392

51. (3R)-3-Hydroxybutanoyl-[acyl-carrier-protein] hydro-lyase, EC 4.2.1.59, 4.2.1.58, 4.2.1.60, 4.2.1.61
   (R)-3-Hydroxybutanoyl-[acyl-carrier protein]-c0 -> H2O-c0 + But-2-enoyl-[acyl-carrier protein]-c0  (cytosol)
   Genes: NZ_KI912532_1_2838980_2838549

52. (3R)-3-Hydroxybutanoyl-[acyl-carrier-protein] hydro-lyase, EC 2.3.1.86
   (R)-3-Hydroxyoctanoyl-[acyl-carrier protein]-c0 -> H2O-c0 + (2E)-Octenoyl-[acp]-c0  (cytosol)
   Genes: NZ_KI912532_1_2278586_2280244 or NZ_KI912532_1_2838980_2838549 or NZ_KI912532_1_3248902_3250452 or NZ_KI912532_1_615450_613840

Genes: NZ_KI912532_1_1106029_1107603, NZ_KI912532_1_789041_790645, NZ_KI912532_1_1107628_1109628, NZ_KI912532_1_1936474_1935722, NZ_KI912532_1_2278586_2280244, NZ_KI912532_1_2784610_2785392, NZ_KI912532_1_3248902_3250452, NZ_KI912532_1_615450_613840, NZ_KI912532_1_2838980_2838549, NZ_KI912532_1_1567951_1567211, NZ_KI912532_1_2700445_2701182, NZ_KI912532_1_2698540_2699496, NZ_KI912532_1_2701574_2702806, NZ_KI912532_1_937636_936392, NZ_KI912532_1_2699523_2700380

Subsystem: mycolate biosynthesis